One subsystem of Pseudomonas putida KT2440 (matthiaskoenig/cy3sbml), a genome-scale metabolic model of Pseudomonas putida KT2440: 62 reactions and 14 genes.

- D-Glyceraldehyde [periplasm] <=> D-Glyceraldehyde [cytosol]. Glyceraldehyde facilitated diffusion (periplasm), encoded by glpF.
- D-Glyceraldehyde + H+ + NADH <=> Glycerol + NAD+ in the cytosol. Alcohol dehydrogenase (glycerol) (EC 1.1.1.21, 1.1.1.72), no gene assigned.
- Glycerol [cytosol] <=> Glycerol [periplasm]. Glycerol transport via channel (periplasm), encoded by glpF.
- 2 Phosphatidylglycerol (didodecanoyl, n-C12:0) <=> Cardiolipin (tetradodecanoyl, n-C12:0) + Glycerol in the periplasm. Cardiolipin synthase (periplasmic, n-C12:0), encoded by cls.
- 2 Phosphatidylglycerol (dihexadecanoyl, n-C16:0) <=> Cardiolipin (tetrahexadecanoyl, n-C16:0) + Glycerol in the periplasm. Cardiolipin synthase (periplasmic, n-C16:0), encoded by cls.
- 2 Phosphatidylglycerol (dihexadec-9-enoyl, n-C16:1) <=> Cardiolipin (tetrahexadec-9-enoyl, n-C16:1) + Glycerol in the periplasm. Cardiolipin synthase (periplasmic, n-C16:1), encoded by cls.
- 2 Phosphatidylglycerol (dioctadecanoyl, n-C18:0) <=> Cardiolipin (tetraoctadecanoyl, n-C18:0) + Glycerol in the periplasm. Cardiolipin synthase (periplasmic, n-C18:0), encoded by cls.
- 2 Phosphatidylglycerol (dioctadec-11-enoyl, n-C18:1) <=> Cardiolipin (tetraoctadec-11-enoyl, n-C18:1) + Glycerol in the periplasm. Cardiolipin synthase (periplasmic, n-C18:1), encoded by cls.
- ATP + Glycerol => ADP + Glycerol 3-phosphate + H+ in the cytosol. Glycerol kinase (EC 2.7.1.30), encoded by glpK.
- Dodecanoyl-ACP (n-C12:0ACP) + Glycerol 3-phosphate => 1-dodecanoyl-sn-glycerol 3-phosphate + Acyl carrier protein in the cytosol. Glycerol-3-phosphate acyltransferase (C12:0) (EC 2.3.1.15), encoded by plsB.
- 1-dodecanoyl-sn-glycerol 3-phosphate + Dodecanoyl-ACP (n-C12:0ACP) => Acyl carrier protein + 1,2-didodecanoyl-sn-glycerol 3-phosphate in the cytosol. 1-tetradecanoyl-sn-glycerol 3-phosphate O-acyltransferase (n-C12:0) (EC 2.3.1.51), encoded by plsC.
- CTP + H+ + 1,2-didodecanoyl-sn-glycerol 3-phosphate => CDP-1,2-didodecanoylglycerol + Diphosphate in the cytosol. CDP-diacylglycerol synthetase (n-C12:0) (EC 2.7.7.41), encoded by cdsA.
- CDP-1,2-didodecanoylglycerol + Glycerol 3-phosphate => CMP + H+ + Phosphatidylglycerophosphate (didodecanoyl, n-C12:0) in the cytosol. Phosphatidylglycerol synthase (n-C12:0) (EC 2.7.8.5), encoded by pgsA.
- ATP [cytosol] + H2O [cytosol] + Phosphatidylglycerophosphate (didodecanoyl, n-C12:0) [cytosol] => ADP [cytosol] + H+ [cytosol] + Phosphatidylglycerophosphate (didodecanoyl, n-C12:0) [periplasm] + Phosphate [cytosol]. Phosphatidylglycerophosphate transport via ABC system (n-C12:0, periplasm), encoded by PP_4935.
- H2O + Phosphatidylglycerophosphate (didodecanoyl, n-C12:0) => Phosphatidylglycerol (didodecanoyl, n-C12:0) + Phosphate in the periplasm. Phosphatidylglycerol phosphate phosphatase (periplasm, n-C14:0) (EC 3.1.3.27), encoded by pgpA.
- H2O + Phosphatidylglycerophosphate (didodecanoyl, n-C12:0) => Phosphatidylglycerol (didodecanoyl, n-C12:0) + Phosphate in the cytosol. Phosphatidylglycerol phosphate phosphatase (n-C14:0) (EC 3.1.3.27), encoded by pgpA.
- CDP-1,2-didodecanoylglycerol + L-Serine => CMP + H+ + Phosphatidylserine (didodecanoyl, n-C12:0) in the cytosol. Phosphatidylserine syntase (n-C12:0) (EC 2.7.8.8), encoded by pssA-2 or pssA.
- H+ + Phosphatidylserine (didodecanoyl, n-C12:0) => CO2 + Phosphatidylethanolamine (didodecanoyl, n-C12:0) in the cytosol. Phosphatidylserine decarboxylase (n-C12:0) (EC 4.1.1.65), encoded by psd.
- ATP [cytosol] + H2O [cytosol] + Phosphatidylethanolamine (didodecanoyl, n-C12:0) [cytosol] => ADP [cytosol] + H+ [cytosol] + Phosphatidylethanolamine (didodecanoyl, n-C12:0) [periplasm] + Phosphate [cytosol]. Phosphatidylethanolamine transport via ABC system (n-C12:0, periplasm), encoded by PP_4935.
- Glycerol 3-phosphate + Palmitoyl-ACP (n-C16:0ACP) => 1-hexadecanoyl-sn-glycerol 3-phosphate + Acyl carrier protein in the cytosol. Glycerol-3-phosphate acyltransferase (C16:0) (EC 2.3.1.15), encoded by plsB.
- 1-hexadecanoyl-sn-glycerol 3-phosphate + Palmitoyl-ACP (n-C16:0ACP) => Acyl carrier protein + 1,2-dihexadecanoyl-sn-glycerol 3-phosphate in the cytosol. 1-hexadecanoyl-sn-glycerol 3-phosphate O-acyltransferase (n-C16:0) (EC 2.3.1.51), encoded by plsC.
- CTP + H+ + 1,2-dihexadecanoyl-sn-glycerol 3-phosphate => CDP-1,2-dihexadecanoylglycerol + Diphosphate in the cytosol. CDP-diacylglycerol synthetase (n-C16:0) (EC 2.7.7.41), encoded by cdsA.
- CDP-1,2-dihexadecanoylglycerol + Glycerol 3-phosphate => CMP + H+ + Phosphatidylglycerophosphate (dihexadecanoyl, n-C16:0) in the cytosol. Phosphatidylglycerol synthase (n-C16:0) (EC 2.7.8.5), encoded by pgsA.
- ATP [cytosol] + H2O [cytosol] + Phosphatidylglycerophosphate (dihexadecanoyl, n-C16:0) [cytosol] => ADP [cytosol] + H+ [cytosol] + Phosphatidylglycerophosphate (dihexadecanoyl, n-C16:0) [periplasm] + Phosphate [cytosol]. Phosphatidylglycerophosphate transport via ABC system (n-C16:0, periplasm), encoded by PP_4935.
- H2O + Phosphatidylglycerophosphate (dihexadecanoyl, n-C16:0) => Phosphatidylglycerol (dihexadecanoyl, n-C16:0) + Phosphate in the periplasm. Phosphatidylglycerol phosphate phosphatase (periplasm, n-C16:0) (EC 3.1.3.27), encoded by pgpA.
- H2O + Phosphatidylglycerophosphate (dihexadecanoyl, n-C16:0) => Phosphatidylglycerol (dihexadecanoyl, n-C16:0) + Phosphate in the cytosol. Phosphatidylglycerol phosphate phosphatase (n-C16:0) (EC 3.1.3.27), encoded by pgpA.
- CDP-1,2-dihexadecanoylglycerol + L-Serine => CMP + H+ + Phosphatidylserine (dihexadecanoyl, n-C16:0) in the cytosol. Phosphatidylserine syntase (n-C16:0) (EC 2.7.8.8), encoded by pssA-2 or pssA.
- H+ + Phosphatidylserine (dihexadecanoyl, n-C16:0) => CO2 + Phosphatidylethanolamine (dihexadecanoyl, n-C16:0) in the cytosol. Phosphatidylserine decarboxylase (n-C16:0) (EC 4.1.1.65), encoded by psd.
- ATP [cytosol] + H2O [cytosol] + Phosphatidylethanolamine (dihexadecanoyl, n-C16:0) [cytosol] => ADP [cytosol] + H+ [cytosol] + Phosphatidylethanolamine (dihexadecanoyl, n-C16:0) [periplasm] + Phosphate [cytosol]. Phosphatidylethanolamine transport via ABC system (n-C16:0, periplasm), encoded by PP_4935.
- Glycerol 3-phosphate + Cis-hexadec-9-enoyl-[acyl-carrier protein] (n-C16:1) => 1-hexadec-9-enoyl-sn-glycerol 3-phosphate + Acyl carrier protein in the cytosol. Glycerol-3-phosphate acyltransferase (C16:1) (EC 2.3.1.15), encoded by plsB.
- 1-hexadec-9-enoyl-sn-glycerol 3-phosphate + Cis-hexadec-9-enoyl-[acyl-carrier protein] (n-C16:1) => Acyl carrier protein + 1,2-dihexadec-9-enoyl-sn-glycerol 3-phosphate in the cytosol. 1-hexadec-7-enoyl-sn-glycerol 3-phosphate O-acyltransferase (n-C16:1) (EC 2.3.1.51), encoded by plsC.
- CTP + H+ + 1,2-dihexadec-9-enoyl-sn-glycerol 3-phosphate => CDP-1,2-dihexadec-9-enoylglycerol + Diphosphate in the cytosol. CDP-diacylglycerol synthetase (n-C16:1) (EC 2.7.7.41), encoded by cdsA.
- CDP-1,2-dihexadec-9-enoylglycerol + Glycerol 3-phosphate => CMP + H+ + Phosphatidylglycerophosphate (dihexadec-9-enoyl, n-C16:1) in the cytosol. Phosphatidylglycerol synthase (n-C16:1) (EC 2.7.8.5), encoded by pgsA.
- ATP [cytosol] + H2O [cytosol] + Phosphatidylglycerophosphate (dihexadec-9-enoyl, n-C16:1) [cytosol] => ADP [cytosol] + H+ [cytosol] + Phosphatidylglycerophosphate (dihexadec-9-enoyl, n-C16:1) [periplasm] + Phosphate [cytosol]. Phosphatidylglycerophosphate transport via ABC system (n-C16:1, periplasm), encoded by PP_4935.
- H2O + Phosphatidylglycerophosphate (dihexadec-9-enoyl, n-C16:1) => Phosphatidylglycerol (dihexadec-9-enoyl, n-C16:1) + Phosphate in the periplasm. Phosphatidylglycerol phosphate phosphatase (periplasm, n-C16:1) (EC 3.1.3.27), encoded by pgpA.
- H2O + Phosphatidylglycerophosphate (dihexadec-9-enoyl, n-C16:1) => Phosphatidylglycerol (dihexadec-9-enoyl, n-C16:1) + Phosphate in the cytosol. Phosphatidylglycerol phosphate phosphatase (n-C16:1) (EC 3.1.3.27), encoded by pgpA.
- CDP-1,2-dihexadec-9-enoylglycerol + L-Serine => CMP + H+ + Phosphatidylserine (dihexadec-9-enoyl, n-C16:1) in the cytosol. Phosphatidylserine syntase (n-C16:1) (EC 2.7.8.8), encoded by pssA-2 or pssA.
- H+ + Phosphatidylserine (dihexadec-9-enoyl, n-C16:1) => CO2 + Phosphatidylethanolamine (dihexadec-9enoyl, n-C16:1) in the cytosol. Phosphatidylserine decarboxylase (n-C16:1) (EC 4.1.1.65), encoded by psd.
- ATP [cytosol] + H2O [cytosol] + Phosphatidylethanolamine (dihexadec-9enoyl, n-C16:1) [cytosol] => ADP [cytosol] + H+ [cytosol] + Phosphatidylethanolamine (dihexadec-9enoyl, n-C16:1) [periplasm] + Phosphate [cytosol]. Phosphatidylethanolamine transport via ABC system (n-C16:1, periplasm), encoded by PP_4935.
- Glycerol 3-phosphate + Octadecanoyl-ACP (n-C18:0ACP) => 1-octadecanoyl-sn-glycerol 3-phosphate + Acyl carrier protein in the cytosol. Glycerol-3-phosphate acyltransferase (C18:0) (EC 2.3.1.15), encoded by plsB.
- 1-octadecanoyl-sn-glycerol 3-phosphate + Octadecanoyl-ACP (n-C18:0ACP) => Acyl carrier protein + 1,2-dioctadecanoyl-sn-glycerol 3-phosphate in the cytosol. 1-octadecanoyl-sn-glycerol 3-phosphate O-acyltransferase (n-C18:0) (EC 2.3.1.51), encoded by plsC.
- CTP + H+ + 1,2-dioctadecanoyl-sn-glycerol 3-phosphate => CDP-1,2-dioctadecanoylglycerol + Diphosphate in the cytosol. CDP-diacylglycerol synthetase (n-C18:0) (EC 2.7.7.41), encoded by cdsA.
- CDP-1,2-dioctadecanoylglycerol + Glycerol 3-phosphate => CMP + H+ + Phosphatidylglycerophosphate (dioctadecanoyl, n-C18:0) in the cytosol. Phosphatidylglycerol synthase (n-C18:0) (EC 2.7.8.5), encoded by pgsA.
- ATP [cytosol] + H2O [cytosol] + Phosphatidylglycerophosphate (dioctadecanoyl, n-C18:0) [cytosol] => ADP [cytosol] + H+ [cytosol] + Phosphatidylglycerophosphate (dioctadecanoyl, n-C18:0) [periplasm] + Phosphate [cytosol]. Phosphatidylglycerophosphate transport via ABC system (n-C18:0, periplasm), encoded by PP_4935.
- H2O + Phosphatidylglycerophosphate (dioctadecanoyl, n-C18:0) => Phosphatidylglycerol (dioctadecanoyl, n-C18:0) + Phosphate in the periplasm. Phosphatidylglycerol phosphate phosphatase (periplasm, n-C18:0) (EC 3.1.3.27), encoded by pgpA.
- H2O + Phosphatidylglycerophosphate (dioctadecanoyl, n-C18:0) => Phosphatidylglycerol (dioctadecanoyl, n-C18:0) + Phosphate in the cytosol. Phosphatidylglycerol phosphate phosphatase (n-C18:0) (EC 3.1.3.27), encoded by pgpA.
- CDP-1,2-dioctadecanoylglycerol + L-Serine => CMP + H+ + Phosphatidylserine (dioctadecanoyl, n-C18:0) in the cytosol. Phosphatidylserine syntase (n-C18:0) (EC 2.7.8.8), encoded by pssA or pssA-2.
- H+ + Phosphatidylserine (dioctadecanoyl, n-C18:0) => CO2 + Phosphatidylethanolamine (dioctadecanoyl, n-C18:0) in the cytosol. Phosphatidylserine decarboxylase (n-C18:0) (EC 4.1.1.65), encoded by psd.
- ATP [cytosol] + H2O [cytosol] + Phosphatidylethanolamine (dioctadecanoyl, n-C18:0) [cytosol] => ADP [cytosol] + H+ [cytosol] + Phosphatidylethanolamine (dioctadecanoyl, n-C18:0) [periplasm] + Phosphate [cytosol]. Phosphatidylethanolamine transport via ABC system (n-C18:0, periplasm), encoded by PP_4935.
- Glycerol 3-phosphate + Cis-octadec-11-enoyl-[acyl-carrier protein] (n-C18:1) => 1-octadec-11-enoyl-sn-glycerol 3-phosphate + Acyl carrier protein in the cytosol. Glycerol-3-phosphate acyltransferase (C18:1) (EC 2.3.1.15), encoded by plsB.
- 1-octadec-11-enoyl-sn-glycerol 3-phosphate + Cis-octadec-11-enoyl-[acyl-carrier protein] (n-C18:1) => Acyl carrier protein + 1,2-dioctadec-11-enoyl-sn-glycerol 3-phosphate in the cytosol. 1-octadec-7-enoyl-sn-glycerol 3-phosphate O-acyltransferase (n-C18:1) (EC 2.3.1.51), encoded by plsC.
- CTP + H+ + 1,2-dioctadec-11-enoyl-sn-glycerol 3-phosphate => CDP-1,2-dioctadec-11-enoylglycerol + Diphosphate in the cytosol. CDP-diacylglycerol synthetase (n-C18:1) (EC 2.7.7.41), encoded by cdsA.
- CDP-1,2-dioctadec-11-enoylglycerol + Glycerol 3-phosphate => CMP + H+ + Phosphatidylglycerophosphate (dioctadec-11-enoyl, n-C18:1) in the cytosol. Phosphatidylglycerol synthase (n-C18:1) (EC 2.7.8.5), encoded by pgsA.
- ATP [cytosol] + H2O [cytosol] + Phosphatidylglycerophosphate (dioctadec-11-enoyl, n-C18:1) [cytosol] => ADP [cytosol] + H+ [cytosol] + Phosphatidylglycerophosphate (dioctadec-11-enoyl, n-C18:1) [periplasm] + Phosphate [cytosol]. Phosphatidylglycerophosphate transport via ABC system (n-C18:1, periplasm), encoded by PP_4935.
- H2O + Phosphatidylglycerophosphate (dioctadec-11-enoyl, n-C18:1) => Phosphatidylglycerol (dioctadec-11-enoyl, n-C18:1) + Phosphate in the periplasm. Phosphatidylglycerol phosphate phosphatase (periplasm, n-C18:1) (EC 3.1.3.27), encoded by pgpA.
- H2O + Phosphatidylglycerophosphate (dioctadec-11-enoyl, n-C18:1) => Phosphatidylglycerol (dioctadec-11-enoyl, n-C18:1) + Phosphate in the cytosol. Phosphatidylglycerol phosphate phosphatase (n-C18:1) (EC 3.1.3.27), encoded by pgpA.
- CDP-1,2-dioctadec-11-enoylglycerol + L-Serine => CMP + H+ + Phosphatidylserine (dioctadec-11-enoyl, n-C18:1) in the cytosol. Phosphatidylserine syntase (n-C18:1) (EC 2.7.8.8), encoded by pssA-2 or pssA.
- H+ + Phosphatidylserine (dioctadec-11-enoyl, n-C18:1) => CO2 + Phosphatidylethanolamine (dioctadec-11-enoyl, n-C18:1) in the cytosol. Phosphatidylserine decarboxylase (n-C18:1) (EC 4.1.1.65), encoded by psd.
- ATP [cytosol] + H2O [cytosol] + Phosphatidylethanolamine (dioctadec-11-enoyl, n-C18:1) [cytosol] => ADP [cytosol] + H+ [cytosol] + Phosphatidylethanolamine (dioctadec-11-enoyl, n-C18:1) [periplasm] + Phosphate [cytosol]. Phosphatidylethanolamine transport via ABC system (n-C18:1, periplasm), encoded by PP_4935.
- FAD + Glycerol 3-phosphate => Dihydroxyacetone phosphate + FADH2 in the cytosol. Glycerol-3-phosphate dehydrogenase (FAD) (EC 1.1.5.3, 1.1.99.5), encoded by glpD.
- Glycerol 3-phosphate + NADP+ <=> Dihydroxyacetone phosphate + H+ + NADPH in the cytosol. Glycerol-3-phosphate dehydrogenase (NADP) (EC 1.1.1.94), encoded by gpsA.
- D-Glyceraldehyde + H2O + NAD+ <=> (R)-Glycerate + 2 H+ + NADH in the cytosol. D-Glyceraldehyde dehydrogenase (EC 1.2.1.3), no gene assigned.

Genes: plsC, cls, cdsA, plsB, glpD, gpsA, glpF, glpK, PP_4935, pgpA, pgsA, psd, pssA-2, pssA

Subsystem: Glycerophospholipid Metabolism